alanine synthesis in Arabidopsis thaliana
Subsystem of Arnold2014_WT_cold_Loopless_100140 (HAHerrmann/FluxSamplingCol0Fum2), a genome-scale metabolic model of Arabidopsis thaliana. It holds 3 reactions and 4 genes.

- Glutamate + Pyruvate ⇌ alpha-Ketoglutarate, 2-Oxoglutarate + Alanine in the chloroplast. Ala transaminase (EC 2.6.1.2), encoded by GGT1 [AT1G23310] or AOAT2 [AT1G70580] or AlaAT1 [AT1G17290].
- Pyruvate + Glutamate → Alanine + alpha-Ketoglutarate, 2-Oxoglutarate in the mitochondrion. Ala transaminase (EC 2.6.1.2), encoded by ALAAT2 [AT1G72330] or AlaAT1 [AT1G17290]. Closed in the default model.
- Pyruvate + Glutamate ⇌ alpha-Ketoglutarate, 2-Oxoglutarate + Alanine in the peroxisome. Ala transaminase (EC 2.6.1.2), encoded by GGT1 [AT1G23310] or AOAT2 [AT1G70580].

Genes: GGT1, AOAT2, AlaAT1, ALAAT2